Gut microbiome atlas model msp_0555: Streptomycin biosynthesis
Organism: [Subdoligranulum] sp. CAG:314 & CIM:MAG 76 (metagenomic species pangenome msp_0555)
6 reactions.
The model file names no subsystems; reactions are grouped by the subsystem or pathway that their identifiers have in BiGG, VMH, KEGG or MetaCyc, so a group may be only a fragment of its pathway.

- ATP + D-Glucose -> ADP + D-glucose-6-phosphate in the cytosol. ATP:D-glucose 6-phosphotransferase (EC 2.7.1.1, 2.7.1.2), no gene assigned.
- NADH + H+ + 2-Inosose -> NAD + L-Inositol in the cytosol. myo-Inositol:NAD+ 2-oxidoreductase (EC 1.1.1.18), no gene assigned.
- H2O + Inositol 3-phosphate -> Phosphate + H+ + L-Inositol in the cytosol. 1D-myo-Inositol 3-phosphate phosphahydrolase (EC 3.1.3.25), no gene assigned.
- Glucose-1-phosphate + TTP <-> PPi + dTDPglucose in the cytosol. dTTP:alpha-D-glucose-1-phosphate thymidylyltransferase (EC 2.7.7.24, 2.7.7.33), no gene assigned.
- dTDPglucose -> H2O + dTDP-4-oxo-6-deoxy-D-glucose in the cytosol. dTDPglucose 4,6-hydro-lyase (EC 4.2.1.46), no gene assigned.
- NADPH + H+ + dTDP-4-oxo-L-rhamnose -> NADP + dTDP-rhamnose in the cytosol. dTDP-6-deoxy-L-mannose:NADP+ 4-oxidoreductase (EC 1.1.1.133), no gene assigned.